Glutamate metabolism in an organism or community that the file does not name
Subsystem of P3_E8 (Mvgnu/glyclact), a genome-scale metabolic model of an organism or community that the file does not name. It holds 6 reactions and 6 genes.
The model file names no subsystems; reactions are grouped by the subsystem or pathway that their identifiers have in BiGG, VMH, KEGG or MetaCyc, so a group may be only a fragment of its pathway.

1. Glutaminase, EC 1.4.1.13, 1.4.7.1, 3.5.1.2, 3.5.1.38, 4.3.3.6, 6.3.4.2, 6.3.5.2, 6.3.5.4, 6.3.5.5
   L-Glutamine + H2O -> L-Glutamate + Ammonium  (periplasm)
   Genes: PINHENFL_04027

2. Glutamine synthetase, EC 6.3.1.2
   ATP + L-Glutamate + Ammonium -> ADP + L-Glutamine + H+ + Phosphate  (cytosol)
   Genes: PINHENFL_01798 or PINHENFL_03544

3. Glutaminase, EC 1.4.1.13, 1.4.7.1, 3.5.1.2, 3.5.1.38, 4.3.3.6, 6.3.4.2, 6.3.5.2, 6.3.5.4, 6.3.5.5
   L-Glutamine + H2O -> L-Glutamate + Ammonium  (cytosol)
   Genes: PINHENFL_02924 or PINHENFL_04059

4. Glutamate dehydrogenase (NADP), EC 1.4.1.13, 1.4.1.3, 1.4.1.4
   L-Glutamate + H2O + Nicotinamide adenine dinucleotide phosphate <-> 2-Oxoglutarate + H+ + Nicotinamide adenine dinucleotide phosphate - reduced + Ammonium  (cytosol)
   Genes: PINHENFL_01574

5. Glutamate synthase  NADH2, EC 1.4.1.14
   2-Oxoglutarate + L-Glutamine + H+ + Nicotinamide adenine dinucleotide - reduced -> 2 L-Glutamate + Nicotinamide adenine dinucleotide  (cytosol)
   Genes: PINHENFL_01574

6. Glutamate synthase (NADPH), EC 1.4.1.13
   2-Oxoglutarate + L-Glutamine + H+ + Nicotinamide adenine dinucleotide phosphate - reduced -> 2 L-Glutamate + Nicotinamide adenine dinucleotide phosphate  (cytosol)
   Genes: PINHENFL_01574

Genes: PINHENFL_01798, PINHENFL_03544, PINHENFL_01574, PINHENFL_02924, PINHENFL_04059, PINHENFL_04027